One subsystem of MD3_refined (SystemsBioinformatics/pub-data), a genome-scale metabolic model of Lactiplantibacillus plantarum WCFS1: 3 reactions and 3 genes.

reaction | equation | compartment | EC | gene rule | PMID
Glucose-6-phosphate phosphatase | D-Glucose 6-phosphate + H2O => D-Glucose + Phosphate | cytosol | 3.1.3.58, 3.1.3.9 | lp_0395 or lp_0026 | -
Glucose-1-phosphatase | D-Glucose 1-phosphate + H2O => D-Glucose + Phosphate | cytosol | 3.1.3.10 | lp_0475 | -
Fructose-bisphosphatase | D-Fructose 1,6-bisphosphate + H2O => D-Fructose 6-phosphate + Phosphate | cytosol | 3.1.3.11 | lp_0475 | -

Genes: lp_0395, lp_0026, lp_0475

Subsystem: Glycolysis/Gluconeogenesis